AGORA2 Streptococcus agalactiae GB00888: Valine, leucine, and isoleucine metabolism
Organism: Streptococcus agalactiae GB00888
12 reactions and 6 genes.

1. acetolactate synthase (ACLS), EC 2.2.1.6
   H+ + 2 Pyruvate => (S)-2-Acetolactate + CO2  (cytosol)
   Genes: alsS

2. pyruvatethiamin diphosphate acetaldehydetransferase (ACLS_a), EC 2.2.1.6
   H+ + Pyruvate + Thiamine diphosphate => CO2 + Hydroxy ethyl Thiamin diphosphate  (cytosol)
   Genes: SAG0346_RS113600 or alsS

3. 3 hydroxyisobutyrate dehydrogenase (HIBD), EC 1.1.1.31
   3-hydroxy-2-methylpropanoate + NAD+ => 2-methyl-3-oxopropanoate + H+ + NADH  (cytosol)
   Genes: SAG0346_RS113965

4. Isoleucine Transaminase (ILETA), EC 2.6.1.42
   2-Oxoglutarate + L-isoleucine <=> 3-methyl-2-oxopentanoate + L-glutamate  (cytosol)
   Genes: 1154937.3.2005_18.peg

5. 2-oxoisovalerate dehydrogenase (acylating; 3-methyl-2-oxopentanoate) (OIVD3), EC 1.2.1.25
   3-methyl-2-oxopentanoate + CoA + NAD+ => 2-methylbutanoyl-CoA(4-) + CO2 + NADH  (cytosol)

6. Leucine Transaminase (LEUTA), EC 2.6.1.42, 2.6.1.6, 2.6.1.67
   2-Oxoglutarate + L-leucine <=> 4-methyl-2-oxopentanoate + L-glutamate  (cytosol)
   Genes: 1154937.3.2005_18.peg

7. 2-oxoisovalerate dehydrogenase (acylating; 4-methyl-2-oxopentaoate) (OIVD1r), EC 1.2.1.25
   4-methyl-2-oxopentanoate + CoA + NAD+ <=> CO2 + Isovaleryl-CoA + NADH  (cytosol)

8. Valine Transaminase (VALTA), EC 2.6.1.42, 2.6.1.6
   2-Oxoglutarate + L-valine <=> 3-methyl-2-oxobutanoate + L-glutamate  (cytosol)
   Genes: 1154937.3.2005_18.peg

9. ketol-acid reductoisomerase (2-Acetolactate) (KARA2), EC 1.1.1.86
   (S)-2-Aceto-2-hydroxybutanoate + H+ + NADPH <=> (R)-2,3-Dihydroxy-3-methylpentanoate + NADP+  (cytosol)

10. Dihydroxy-acid dehydratase (2,3-dihydroxy-3-methylpentanoate) (DHAD2), EC 4.2.1.9
   (R)-2,3-Dihydroxy-3-methylpentanoate => 3-methyl-2-oxopentanoate + H2O  (cytosol)

11. 2-Methylacetyl-CoA thiolase (MACCOAT), EC 2.3.1.16
   2-methylacetoacetyl-CoA(4-) + CoA => Acetyl-CoA + Propanoyl-CoA  (cytosol)
   Genes: SAG0346_RS111985

12. (2R,3S)-2-methylmalyl-CoA hydro-lyase (2-methylfumaryl-CoA-forming) (MMCOAHL)
   L-erythro-3-Methylmalyl-CoA <=> H2O + H+ + Mesaconyl-CoA  (cytosol)
   Genes: WP_000667365.1

Genes: alsS, SAG0346_RS113600, SAG0346_RS113965, 1154937.3.2005_18.peg, SAG0346_RS111985, WP_000667365.1